A KEGG organism pathway
Organism: Enterococcus faecium Aus0004 (Prokaryotes > Bacteria > Bacilli > Enterococcus)
Genes are placed on KEGG's reference pathway by orthology. The organism may not use every step.

Reaction sequence 1:
Step 1: D-Glucose 1-phosphate => dTDP-glucose. dTTP + D-Glucose 1-phosphate <=> Diphosphate + dTDP-glucose (R02328, EC 2.7.7.24). Catalysed by glucose-1-phosphate thymidylyltransferase: rmlA (EFAU004_01394).
Step 2: dTDP-glucose => dTDP-4-oxo-6-deoxy-D-glucose. dTDP-glucose <=> dTDP-4-oxo-6-deoxy-D-glucose + H2O (R06513, EC 4.2.1.46). Catalysed by dTDP-glucose 4,6-dehydratase: rmlB (EFAU004_01392).
Step 3: dTDP-4-oxo-6-deoxy-D-glucose <=> dTDP-4-dehydro-beta-L-rhamnose (R06514, EC 5.1.3.13). Catalysed by dTDP-4-dehydrorhamnose 3,5-epimerase: EFAU004_01393.
Step 4: dTDP-4-dehydro-beta-L-rhamnose => dTDP-L-rhamnose. dTDP-L-rhamnose + NADP+ <=> dTDP-4-dehydro-beta-L-rhamnose + NADPH + H+ (R02777, EC 1.1.1.133). Catalysed by dTDP-4-dehydrorhamnose reductase: EFAU004_01391.

Compounds on the reference map, across all species:
D-Glucose 1-phosphate; dTDP-4-dehydro-beta-L-rhamnose; dTDP-glucose; dTDP-6-deoxy-beta-L-talose; dTDP-L-rhamnose; dTDP-4-amino-4,6-dideoxy-D-glucose; dTDP-D-glucuronate; dTDP-3,4-dioxo-2,6-dideoxy-D-glucose; dTDP-D-fucose; dTDP-4-dimethylamino-4,6-dideoxy-5-C-methyl-D-allose; dTDP-4-oxo-5-C-methyl-L-rhamnose; dTDP-4-amino-4,6-dideoxy-5-C-methyl-D-allose; dTDP-4-oxo-6-deoxy-D-glucose; dTDP-3-oxo-6-deoxy-D-glucose; dTDP-3-oxo-4,6-dideoxy-D-glucose; dTDP-3-amino-3,4,6-trideoxy-D-glucose; dTDP-D-desosamine; dTDP-6-deoxy-D-allose; dTDP-3-methyl-4-oxo-2,6-dideoxy-L-allose; dTDP-L-mycarose; Maltol; dTDP-L-megosamine; dTDP-L-olivose; dTDP-L-oleandrose; dTDP-4-oxo-2,6-dideoxy-D-glucose; dTDP-3-amino-3,6-dideoxy-D-glucose; dTDP-4-oxo-6-deoxy-D-allose; dTDP-4-oxo-2,6-dideoxy-L-mannose; dTDP-4-oxo-2,6-dideoxy-D-allose; dTDP-D-mycaminose; dTDP-3-amino-2,3,6-trideoxy-4-keto-D-glucose; dTDP-5-dimethyl-L-lyxose; dTDP-3-oxo-2,6-dideoxy-D-glucose; dTDP-2,6-dideoxy-D-kanosamine; dTDP-D-angolosamine; dTDP-4-oxo-2,3,6-trideoxy-D-glucose; dTDP-4-amino-2,3,4,6-tetradeoxy-D-glucose; dTDP-D-forosamine; dTDP-3-methyl-4-oxo-2,6-dideoxy-D-glucose; dTDP-3-amino-3,6-dideoxy-alpha-D-galactopyranose; dTDP-3-dimethylamino-3,6-dideoxy-alpha-D-galactopyranose; dTDP-3-dehydro-6-deoxy-alpha-D-galactopyranose; dTDP-3-acetamido-3,6-dideoxy-alpha-D-galactopyranose; dTDP-alpha-D-fucofuranose; dTDP-3-O-methyl-4-oxo-2,6-dideoxy-L-mannose; dTDP-3-N,N-dimethylamino-2,3,6-trideoxy-4-keto-D-glucose; dTDP-3-N,N-dimethylamino-4-oxo-2,3,6-trideoxy-L-allose; dTDP-4-hydroxyamino-4,6-dideoxy-alpha-D-glucose; dTDP-4-deoxy-4-thio-alpha-D-digitoxose; dTDP-3-O-methyl-beta-L-rhamnose; dTDP-4-oxo-alpha-D-xylose; dTDP-4-oxo-2-deoxy-alpha-D-pentos-2-ene; dTDP-4-oxo-2-deoxy-beta-L-xylose; dTDP-4-amino-2,4-dideoxy-beta-L-xylose; dTDP-4-methylamino-2,4-dideoxy-beta-L-xylose; dTDP-4-ethylamino-3-O-methyl-2,4-dideoxy-L-threo-pentopyranose; dTDP-3-methyl-4-oxo-alpha-D-ribopyranose; dTDP-madurosamine

Name of this pathway: Polyketide sugar unit biosynthesis - Enterococcus faecium Aus0004
KEGG pathway efc00523
Class: Metabolism > Metabolism of terpenoids and polyketides

Modules complete in this genome:
dTDP-L-Rha biosynthesis, Glc-1P => dTDP-L-Rha (M00793)

Related pathways:
Amino sugar and nucleotide sugar metabolism; Streptomycin biosynthesis
